One subsystem of Genome-scale model of Yarrowia lipolytica W29 (yhong075-sketch/iyali26_gem), a genome-scale metabolic model of Yarrowia lipolytica: 34 reactions and 6 genes.

reaction | equation | compartment | EC | gene rule | PMID
fatty-acid--CoA ligase (decanoate) | coenzyme A + ATP + decanoate => decanoyl-CoA + AMP + diphosphate | peroxisome | 6.2.1.3, 6.2.1.2 | COBRAProtein310 | -
fatty-acid--CoA ligase (dodecanoate) | coenzyme A + ATP + laurate => lauroyl-CoA + AMP + diphosphate | peroxisome | - | COBRAProtein310 | -
fatty-acid--CoA ligase (hexadecanoate) | coenzyme A + ATP + palmitate => palmitoyl-CoA + AMP + diphosphate | peroxisome | 6.2.1.3 | COBRAProtein310 | -
fatty-acid--CoA ligase (octanoate) | coenzyme A + ATP + octanoate => octanoyl-CoA + AMP + diphosphate | peroxisome | 6.2.1.3, 6.2.1.2, 6.2.1.1 | COBRAProtein310 | -
fatty-acid--CoA ligase (tetradecanoate) | coenzyme A + ATP + myristate => myristoyl-CoA + AMP + diphosphate | peroxisome | 6.2.1.3, 6.2.1.- | COBRAProtein310 | -
elongase I (3-oxotetradecanoyl-CoA) | lauroyl-CoA + malonyl-CoA => coenzyme A + carbon dioxide + 3-oxotetradecanoyl-CoA | endosomal membrane | 2.3.1.199 | COBRAProtein881 | -
B-ketoacyl-CoA reductase ((S)-3-hydroxytetradecanoyl-CoA) | H+_p+1 + 3-oxotetradecanoyl-CoA + NADPH => NADP(+)_C21H28N7O17P3 + (S)-3-hydroxytetradecanoyl-CoA | endosomal membrane | 1.1.1.330 | COBRAProtein882 | -
B-hydroxyacyl-CoA dehydratase (trans-tetradec-2-enoyl-CoA) | (S)-3-hydroxytetradecanoyl-CoA <=> H2O + trans-tetradec-2-enoyl-CoA + 4 H+_p+1 | endosomal membrane | 4.2.1.74 | COBRAProtein883 | -
trans-2-enoyl-CoA reductase (n-C14:0CoA) | 5 H+_p+1 + NADPH + trans-tetradec-2-enoyl-CoA => myristoyl-CoA + NADP(+)_C21H28N7O17P3 | endosomal membrane | 1.3.1.93 | COBRAProtein884 | -
elongase I (3-oxopalmitoyl-CoA) | malonyl-CoA + myristoyl-CoA => 4 H+_p+1 + coenzyme A + carbon dioxide + 3-oxopalmitoyl-CoA | endosomal membrane | 2.3.1.199 | COBRAProtein881 | -
B-ketoacyl-CoA reductase ((S)-3-hydroxypalmitoyl-CoA) | 5 H+_p+1 + 3-oxopalmitoyl-CoA + NADPH => NADP(+)_C21H28N7O17P3 + (S)-3-hydroxypalmitoyl-CoA | endosomal membrane | 1.1.1.330 | COBRAProtein882 | -
B-hydroxyacyl-CoA dehydratase (trans-hexadec-2-enoyl-CoA) | (S)-3-hydroxypalmitoyl-CoA <=> H2O + trans-hexadec-2-enoyl-CoA | endosomal membrane | 4.2.1.74 | COBRAProtein883 | -
trans-2-enoyl-CoA reductase (n-C16:0CoA) | H+_p+1 + NADPH + trans-hexadec-2-enoyl-CoA => palmitoyl-CoA + NADP(+)_C21H28N7O17P3 | endosomal membrane | 1.3.1.93 | COBRAProtein884 | -
elongase II (3-oxooctadecanoyl-CoA) | malonyl-CoA + palmitoyl-CoA => coenzyme A + carbon dioxide + 3-oxooctadecanoyl-CoA | endosomal membrane | 2.3.1.199 | COBRAProtein881 | -
B-ketoacyl-CoA reductase (3-hydroxyoctadecanoyl-CoA) | H+_p+1 + 3-oxooctadecanoyl-CoA + NADPH => NADP(+)_C21H28N7O17P3 + 3-hydroxyoctadecanoyl-CoA | endosomal membrane | 1.1.1.330, 1.1.1.-, 1.1.1.211 | COBRAProtein882 | -
B-hydroxyacyl-CoA dehydratase (trans-octadec-2-enoyl-CoA) | 3-hydroxyoctadecanoyl-CoA <=> H2O + trans-octadec-2-enoyl-CoA | endosomal membrane | 4.2.1.74, 4.2.1.-, 4.2.1.134 | COBRAProtein883 | -
trans-2-enoyl-CoA reductase (n-C18:0CoA) | H+_p+1 + NADPH + trans-octadec-2-enoyl-CoA => stearoyl-CoA + NADP(+)_C21H28N7O17P3 | endosomal membrane | 1.3.1.93 | COBRAProtein884 | -
elongase II or III (3-oxoicosanoyl-CoA) | malonyl-CoA + stearoyl-CoA => coenzyme A + carbon dioxide + 3-oxoicosanoyl-CoA | endosomal membrane | 2.3.1.199 | COBRAProtein881 | -
B-ketoacyl-CoA reductase (3-hydroxyicosanoyl-CoA) | H+_p+1 + 3-oxoicosanoyl-CoA + NADPH => NADP(+)_C21H28N7O17P3 + 3-hydroxyicosanoyl-CoA | endosomal membrane | 1.1.1.330 | COBRAProtein882 | -
B-hydroxyacyl-CoA dehydratase (trans-icos-2-enoyl-CoA) | 3-hydroxyicosanoyl-CoA <=> H2O + trans-icos-2-enoyl-CoA | endosomal membrane | 4.2.1.74 | COBRAProtein883 | -
trans-2-enoyl-CoA reductase (n-C20:0CoA) | H+_p+1 + NADPH + trans-icos-2-enoyl-CoA => icosanoyl-CoA + NADP(+)_C21H28N7O17P3 | endosomal membrane | 1.3.1.93 | COBRAProtein884 | -
elongase II or III (3-oxodocosanoyl-CoA) | H+_p+1 + malonyl-CoA + icosanoyl-CoA => coenzyme A + carbon dioxide + 3-oxodocosanoyl-CoA | endosomal membrane | 2.3.1.199 | COBRAProtein881 | -
B-ketoacyl-CoA reductase (3-hydroxydocosanoyl-CoA) | H+_p+1 + 3-oxodocosanoyl-CoA + NADPH => NADP(+)_C21H28N7O17P3 + 3-hydroxydocosanoyl-CoA | endosomal membrane | 1.1.1.330 | COBRAProtein882 | -
B-hydroxyacyl-CoA dehydratase (trans-docos-2-enoyl-CoA) | 3-hydroxydocosanoyl-CoA <=> H2O + trans-docos-2-enoyl-CoA | endosomal membrane | 4.2.1.74 | COBRAProtein883 | -
trans-2-enoyl-CoA reductase (n-C22:0CoA) | H+_p+1 + NADPH + trans-docos-2-enoyl-CoA => docosanoyl-CoA + NADP(+)_C21H28N7O17P3 | endosomal membrane | 1.3.1.93 | COBRAProtein884 | -
elongase II or III (3-oxotetracosanoyl-CoA) | malonyl-CoA + docosanoyl-CoA => coenzyme A + carbon dioxide + 3-oxotetracosanoyl-CoA | endosomal membrane | 2.3.1.199 | COBRAProtein881 | -
B-ketoacyl-CoA reductase (3-hydroxytetracosanoyl-CoA) | H+_p+1 + 3-oxotetracosanoyl-CoA + NADPH => NADP(+)_C21H28N7O17P3 + 3-hydroxytetracosanoyl-CoA | endosomal membrane | 1.1.1.330 | COBRAProtein882 | -
B-hydroxyacyl-CoA dehydratase (trans-tetracos-2-enoyl-CoA) | 3-hydroxytetracosanoyl-CoA <=> H2O + trans-tetracos-2-enoyl-CoA | endosomal membrane | 4.2.1.74 | COBRAProtein883 | -
trans-2-enoyl-CoA reductase (n-C24:0CoA) | H+_p+1 + NADPH + trans-tetracos-2-enoyl-CoA => tetracosanoyl-CoA + NADP(+)_C21H28N7O17P3 | endosomal membrane | 1.3.1.93 | COBRAProtein884 | -
elongase III (3-oxohexacosanoyl-CoA) | malonyl-CoA + tetracosanoyl-CoA => coenzyme A + carbon dioxide + 3-oxohexacosanoyl-CoA | endosomal membrane | 2.3.1.199 | COBRAProtein881 | -
B-ketoacyl-CoA reductase ((3R)-3-hydroxyhexacosanoyl-CoA) | H+_p+1 + 3-oxohexacosanoyl-CoA + NADPH => NADP(+)_C21H28N7O17P3 + (3R)-3-hydroxyhexacosanoyl-CoA | endosomal membrane | 1.1.1.330 | COBRAProtein882 | -
B-hydroxyacyl-CoA dehydratase (trans-hexacos-2-enoyl-CoA) | (3R)-3-hydroxyhexacosanoyl-CoA <=> H2O + trans-hexacos-2-enoyl-CoA | endosomal membrane | 4.2.1.74 | COBRAProtein883 | -
trans-2-enoyl-CoA reductase (n-C26:0CoA) | H+_p+1 + NADPH + trans-hexacos-2-enoyl-CoA => NADP(+)_C21H28N7O17P3 + hexacosanoyl-CoA | endosomal membrane | 1.3.1.93 | COBRAProtein884 | -
oleoyl-CoA desaturase (n-C18:1CoA - n-C18:2CoA), ER membrane | oleoyl-CoA + oxygen + NADH => 2 H2O + NAD + linoleoyl-CoA | endosomal membrane | 1.14.19.1 | COBRAProtein885 | -

Genes: COBRAProtein310, COBRAProtein881, COBRAProtein882, COBRAProtein883, COBRAProtein884, COBRAProtein885

Subsystem: Fatty acid elongation